One subsystem of LPL_RA10 (Devlin-Moyer/macaw), a genome-scale metabolic model of Lactiplantibacillus plantarum WCFS1: 3 reactions and 3 genes.

1. pyridoxal reductase;pyridoxine 4-dehydrogenase/pyridoxal reductase, EC 1.1.1.65
   NADP+ + pyridoxine ⇌ NADPH + H+ + pyridoxal  (system)
   Genes: lp_0137

2. HMP-P kinase;hydroxymethylpyrimidine phosphate (HMP-P) kinase;4-amino-2-methyl-5-hydroxymethylpyrimidine phosphate kinase;4-amino-2-methyl-5-phosphomethylpyrimidine kinase, EC 2.7.4.7
   4-amino-2-methyl-5-(phosphooxymethyl)pyrimidine + ATP → ADP + 4-amino-2-methyl-5-(diphosphomethyl)pyrimidine  (system)
   Genes: lp_0114

3. phosphoribosylpyrophosphate amidotransferase;amidophosphoribosyltransferase, EC 2.4.2.14
   5-phospho-beta-D-ribosylamine + L-glutamate + diphosphate ⇌ L-glutamine + 5-phospho-alpha-D-ribose 1-diphosphate + H2O  (system)
   Genes: lp_2723

Subsystem: 4-amino-2-methyl-5-diphosphomethylpyrimidine biosynthesis (yeast)